One subsystem of 2702.152 (emmamglass/bacterialvaginosis_interactions), a genome-scale metabolic model of Gardnerella vaginalis: 3 reactions and 2 genes.
The model file names no subsystems; reactions are grouped by the subsystem or pathway that their identifiers have in BiGG, VMH, KEGG or MetaCyc, so a group may be only a fragment of its pathway.
Gene identifiers with a prefix, such as gvg:HMPREF0421_20336, appear to be sequence matches in KEGG and can belong to other species.

reaction | equation | compartment | EC | gene rule | PMID
PYRIDOXINE-4-DEHYDROGENASE-RXN | Pyridoxol + NADP <-> Pyridoxal + NADPH + H+ | cytosol | 1.1.1.65 | gvg:HMPREF0421_20336 | -
ATP:pyridoxal 5'-phosphotransferase | ATP + Pyridoxal <-> ADP + Pyridoxal phosphate + H+ | cytosol | 2.7.1.35 | - | -
O-Phospho-4-hydroxy-L-threonine phospho-lyase (adding water) | 4-(Phosphonooxy)-threonine + H2O -> 4-Hydroxy-L-threonine + Phosphate | cytosol | 4.2.3.1 | gvh:HMPREF9231_0704 | -

Subsystem: Vitamin B6 metabolism